# DNA replication - Candidatus Karelsulcia muelleri Sulcia-ALF
KEGG pathway smv03030
Organism: Candidatus Karelsulcia muelleri Sulcia-ALF (Prokaryotes > Bacteria > Bacteroidota > Karelsulcia)
Genes are placed on KEGG's reference pathway by orthology. The organism may not use every step.
Only part of this genome's gene assignments is listed here.
Class: Genetic Information Processing > Replication and repair

[Genes]
* dnaE (SULALF_086): DNA polymerase III subunit alpha [K02337; EC 2.7.7.7]
